glycine betaine degradation I in an organism or community that the file does not name
Subsystem of SRR22360819_bin.20 (ParkinsonLab/Chicken_microbiome), a genome-scale metabolic model of an organism or community that the file does not name. It holds 3 reactions and 2 genes.

1. L-serine ammonia-lyase (rxn00165_c0), EC 4.3.1.19, 4.2.1.16
   L-Serine → NH3 + Pyruvate  (cytosol)
   Genes: k141_131332_4619_5686

2. 5,10-Methylenetetrahydrofolate:glycine hydroxymethyltransferase (rxn00692_c0), EC 2.1.2.1
   H2O + Glycine + 5-10-Methylenetetrahydrofolate ⇌ L-Serine + Tetrahydrofolate  (cytosol)
   Genes: k141_128826_1016_3

3. 5,10-methylenetetrahydromethanopterin:glycine hydroxymethyltransferase (rxn15964_c0), EC 2.1.2.1
   L-Serine + H4MPT → H2O + Glycine + 5,10-Methylenetetrahydromethanopterin  (cytosol)
   Genes: k141_128826_1016_3 Closed in the default model.

Genes: k141_131332_4619_5686, k141_128826_1016_3